Phosphatidylcholine/Phosphatidylethanolamine Biosynthesis PC(20:3(8Z,11Z,14Z)/20:4(8Z,11Z,14Z,17Z)) | PE(20:3(8Z,11Z,14Z)/20:4(8Z,11Z,14Z,17Z)) (SMP0100267, PW101294)

Organism: Caenorhabditis elegans
Category: Metabolite Pathway / Metabolic

Steps:
1. Ethanolamine + Adenosine triphosphate => Adenosine diphosphate + Hydrogen Ion + O-Phosphoethanolamine; enzyme: Putative choline kinase B3 (ckb-3); EC 2.7.1.82
2. Cytidine triphosphate + O-Phosphoethanolamine => CDP-Ethanolamine + Pyrophosphate; enzyme: Phosphocholine CYtidylylTransferase (pcyt-2.1); EC 2.7.7.14
3. DG(20:3(8Z,11Z,14Z)/20:4(8Z,11Z,14Z,17Z)/0:0) + CDP-Ethanolamine => Cytidine monophosphate + PE(20:3(8Z,11Z,14Z)/20:4(8Z,11Z,14Z,17Z)); enzyme: Choline/EthanolaminePhosphoTransferase (cept-1)
4. Transport: PE(20:3(8Z,11Z,14Z)/20:4(8Z,11Z,14Z,17Z)) [Endoplasmic Reticulum Membrane] => PE(20:3(8Z,11Z,14Z)/20:4(8Z,11Z,14Z,17Z)) [Mitochondrial Inner Membrane]
5. Transport: PS(20:3(8Z,11Z,14Z)/20:4(8Z,11Z,14Z,17Z)) [Endoplasmic Reticulum Membrane] => PS(20:3(8Z,11Z,14Z)/20:4(8Z,11Z,14Z,17Z)) [Mitochondrial Inner Membrane]
6. PS(20:3(8Z,11Z,14Z)/20:4(8Z,11Z,14Z,17Z)) => Carbon dioxide + PE(20:3(8Z,11Z,14Z)/20:4(8Z,11Z,14Z,17Z)); enzyme: Phosphatidylserine decarboxylase proenzyme, mitochondrial (psd-1)
7. L-Serine + PC(20:3(8Z,11Z,14Z)/20:4(8Z,11Z,14Z,17Z)) => PS(20:3(8Z,11Z,14Z)/20:4(8Z,11Z,14Z,17Z)) + Choline; enzyme: PhosphatidylSerine SYnthase (pssy-1); EC 2.7.8.-
8. Choline + Adenosine triphosphate => Adenosine diphosphate + Phosphorylcholine; enzyme: Putative choline kinase B3 (ckb-3)
9. Cytidine triphosphate + Phosphorylcholine => CDP-Choline + Pyrophosphate; enzyme: Putative choline-phosphate cytidylyltransferase (pcyt-1); EC 2.7.7.15
10. DG(20:3(8Z,11Z,14Z)/20:4(8Z,11Z,14Z,17Z)/0:0) + CDP-Choline => Cytidine monophosphate + Hydrogen Ion + PC(20:3(8Z,11Z,14Z)/20:4(8Z,11Z,14Z,17Z)); enzyme: Choline/EthanolaminePhosphoTransferase (cept-1)

Proteins:
PhosphatidylSerine SYnthase (pssy-1, Q09643); Phosphocholine CYtidylylTransferase (pcyt-2.1, X5LPX5); Putative choline-phosphate cytidylyltransferase (pcyt-1, P49583); Phosphatidylserine decarboxylase proenzyme, mitochondrial (psd-1, Q10949); Choline/EthanolaminePhosphoTransferase (cept-1, G5EC09); Putative choline kinase B3 (ckb-3, P46560)

Metabolites:
Adenosine diphosphate; Adenosine triphosphate; CDP-Choline; CDP-Ethanolamine; Carbon dioxide; Choline; Cytidine monophosphate; Cytidine triphosphate; DG(20:3(8Z,11Z,14Z)/20:4(8Z,11Z,14Z,17Z)/0:0); Ethanolamine; Hydrogen Ion; L-Serine; O-Phosphoethanolamine; PC(20:3(8Z,11Z,14Z)/20:4(8Z,11Z,14Z,17Z)); PE(20:3(8Z,11Z,14Z)/20:4(8Z,11Z,14Z,17Z)); PS(20:3(8Z,11Z,14Z)/20:4(8Z,11Z,14Z,17Z)); Phosphorylcholine; Pyrophosphate

Summary:
Phosphatidylcholines (PC) are a class of phospholipids that incorporate a phosphocholine headgroup into a diacylglycerol backbone. They are the most abundant phospholipid in eukaryotic cell membranes and has both structural and signalling roles. In eukaryotes, there exist two phosphatidylcholine biosynthesis pathways: the Kennedy pathway and the methylation pathway. The Kennedy pathway begins with the direct phosphorylation of free choline into phosphocholine followed by conversion into CDP-choline and subsequently phosphatidylcholine. It is the major synthesis route in animals. In the visualization, all enzymes that are dark green in colour are membrane-localized. The first reaction of the Kennedy pathway involves the cytosol-localized enzyme choline/ethanolamine kinase catalyzing the conversion of choline into phosphocholine. Second, choline-phosphate cytidylyltransferase, localized to the endoplasmic reticulum membrane, catalyzes the conversion of phosphocholine to CDP-choline. Last, choline/ethanolaminephosphotransferase catalyzes phosphatidylcholine biosynthesis from CDP-choline. It requires either magnesium or manganese ions as cofactors. A parallel Kennedy pathway forms phosphatidylethanolamine from ethanolamine. Phosphatidylethanolamines (PE) are a class of phospholipids that incorporate a phosphoric acid headgroup into a diacylglycerol backbone. They are the second most abundant phospholipid in eukaryotic cell membranes, and contrary to phosphatidylcholine, they are concentrated with phosphatidylserine in the cell membrane's inner leaflet. Phosphatidylethanolamine is also synthesized from phosphatidylserine at the mitochondrial inner membrane by phosphatidylserine decarboxylase. Phosphatidylserine, itself, is synthesized using a base-exchange reaction with phosphatidylcholine. This reaction is catalyzed by phosphatidylserine synthase which is located in the endoplasmic reticulum membrane.

References:
PMID 28978773, PMID 26121959, PMID 9851916, PMID 12758145